Pathway: Biosynthesis of unsaturated fatty acids - Sphingobacterium sp. 21
KEGG pathway shg01040
Organism: Sphingobacterium sp. 21 (Prokaryotes > Bacteria > Bacteroidota > Sphingobacterium)
Projected from a reference pathway through KEGG orthologs, so not all of it need apply to this organism.
Class: Metabolism > Lipid metabolism

Reactions
  Octadecanoyl-[acyl-carrier protein] => Oleoyl-[acyl-carrier protein]. Octadecanoyl-[acyl-carrier protein] + 2 Reduced ferredoxin + Oxygen + 2 H+ <=> Oleoyl-[acyl-carrier protein] + 2 Oxidized ferredoxin + 2 H2O (R03370, EC 1.14.19.2). Catalysed by acyl-[acyl-carrier protein] desaturase: Sph21_4113.
  Stearoyl-CoA => Oleoyl-CoA. Stearoyl-CoA + 2 Ferrocytochrome b5 + Oxygen + 2 H+ <=> Oleoyl-CoA + 2 Ferricytochrome b5 + 2 H2O (R02222, EC 1.14.19.1). Catalysed by stearoyl-CoA desaturase (Delta-9 desaturase): Sph21_4485.
  Palmitoyl-CoA => Palmitoleoyl-CoA. Palmitoyl-CoA + 2 Ferrocytochrome b5 + Oxygen + 2 H+ <=> Palmitoleoyl-CoA + 2 Ferricytochrome b5 + 2 H2O (R12173, EC 1.14.19.1). Catalysed by stearoyl-CoA desaturase (Delta-9 desaturase): Sph21_4485.
